AGORA2 Cronobacter sakazakii 696: Biotin metabolism
Organism: Cronobacter sakazakii 696
9 reactions and 13 genes.

reaction | equation | compartment | EC | gene rule | PMID
AOXSr: 8-amino-7-oxononanoate synthase | L-alanine + H+ + Pimeloyl-CoA ⇌ 8-Amino-7-oxononanoate + CO2 + CoA | cytosol | 2.3.1.47 | BN128_RS04650 or WP_007865864.1 | -
AMAOTr: adenosylmethionine-8-amino-7-oxononanoate transaminase | 8-Amino-7-oxononanoate + S-Adenosyl-L-methionine ⇌ S-Adenosyl-4-methylthio-2-oxobutanoate + 7,8-Diaminononanoate | cytosol | 2.6.1.62 | BN128_RS04640 | -
DBTS: dethiobiotin synthase | ATP + CO2 + 7,8-Diaminononanoate → ADP + Dethiobiotin + 3 H+ + phosphate | cytosol | 6.3.3.3 | BN128_RS09835 or BN128_RS04660 | -
BTS4: Biotin synthase | S-Adenosyl-L-methionine + Dethiobiotin + Sulfur → Biotin + 5-Deoxyadenosine + H+ + L-methionine | cytosol | 2.8.1.6 | BN128_RS04645 or bioB | -
BAAH: Biotin-amide amidohydrolase | Biotin amide + H2O ⇌ Biotin + Ammonium | cytosol | - | WP_004386943.1 or BN128_RS20415 | -
BSORx: Biotin sulfoxide reductase | d-biotin d-sulfoxide + H+ + NADH → Biotin + H2O + NAD+ | cytosol | 1.-.-.- | BN128_RS19690 | -
BSORy: Biotin sulfoxide reductase | d-biotin d-sulfoxide + H+ + NADPH → Biotin + H2O + NADP+ | cytosol | 1.-.-.- | BN128_RS19690 | -
BTNCLi: biotin-carboxyl-carrier-protein:carbon-dioxide ligase (ADP-forming) | Holocarboxylase (biotin covalent bound to Lys residue of apoC) + ATP + Bicarbonate → ADP + Carboxybiotin-carboxyl-carrier protein + H+ + phosphate | cytosol | - | BN128_RS22015 and BN128_RS22010 and BN128_RS21745 and unknown gene | -
BTND1: Biotinidase (Biotin) | Biocytin + H2O → Biotin + L-lysine | cytosol | 3.5.1.12 | WP_004386943.1 or BN128_RS20415 | -